AGORA2 Acinetobacter baumannii AB TG27339: Glycolysis/gluconeogenesis
Organism: Acinetobacter baumannii AB TG27339
25 reactions and 34 genes.

- Ethanol + NAD+ ⇌ Acetaldehyde + H+ + NADH in the cytosol. alcohol dehydrogenase (ethanol) (EC 1.1.1.1, 1.1.1.71), encoded by B784_RS0110760 or B784_RS0118895 or B784_RS0104260 or B784_RS0107350 or B784_RS0104000.
- Acetaldehyde + H2O + NAD+ → Acetate + 2 H+ + NADH in the cytosol. Aldehyde Dehydrogenase (Acetaldehyde, NAD) (EC 1.2.1.3, 1.2.1.5), encoded by B784_RS0103985 or B784_RS0103125 or B784_RS0114655 or B784_RS0109160 or B784_RS0112100.
- Acetate + ATP + CoA → Acetyl-CoA + AMP + Diphosphate in the cytosol. Acetyl Coenzyme A Synthetase (EC 6.2.1.1), encoded by B784_RS0106625.
- S-Acetyldihydrolipoamide + CoA ⇌ Acetyl-CoA + dihydrolipoamide in the cytosol. pyruvate dehydrogenase (dihydrolipoamide) reversible (EC 2.3.1.12), encoded by B784_RS0106720 or B784_RS0118305.
- dihydrolipoamide + NAD+ → H+ + lipoamide + NADH in the cytosol. pyruvate dehydrogenase (dihydrolipoamide dehydrogenase) (EC 1.8.1.4), encoded by B784_RS0102085 or B784_RS0110840 or B784_RS0118310.
- Acetaldehyde + Thiamine diphosphate ⇌ Hydroxy ethyl Thiamin diphosphate in the cytosol. Thiamin diphosphate carboxylase, encoded by B784_RS0112110.
- D-Glyceraldehyde + H2O + NAD+ → D-glycerate + 2 H+ + NADH in the cytosol. aldehyde dehydrogenase D glyceraldehyde NAD, encoded by B784_RS0112100 or B784_RS0109160 or B784_RS0103985 or B784_RS0103125 or B784_RS0114655.
- D-Glycerate 2-phosphate ⇌ H2O + Phosphoenolpyruvate in the cytosol. Enolase (EC 4.2.1.11), encoded by 1221287.3.1544_3.peg.
- ADP + H+ + Phosphoenolpyruvate → ATP + Pyruvate in the cytosol. Pyruvate Kinase (EC 2.7.1.40), encoded by 1221287.3.2618_36.peg.
- L-lactate + NAD+ ⇌ H+ + NADH + Pyruvate in the cytosol. L-Lactate Dehydrogenase (EC 1.1.1.27), encoded by B784_RS0119250.
- ATP + H2O + Pyruvate → AMP + 2 H+ + Phosphoenolpyruvate + phosphate in the cytosol. phosphoenolpyruvate synthase (EC 2.7.9.2), encoded by B784_RS0103680.
- ATP + D-Fructose 1-phosphate → ADP + D-Fructose 1,6-bisphosphate + H+ in the cytosol. fructose-1-phosphate kinase (EC 2.7.1.56), encoded by unknown gene and B784_RS0104675.
- D-Fructose 1,6-bisphosphate ⇌ Dihydroxyacetone phosphate + Glyceraldehyde 3-phosphate in the cytosol. Fructose-Bisphosphate Aldolase (EC 4.1.2.13), encoded by 1221287.3.3371_5.peg.
- Dihydroxyacetone phosphate ⇌ Glyceraldehyde 3-phosphate in the cytosol. Triose-Phosphate Isomerase (EC 5.3.1.1), encoded by 1221287.3.2729_45.peg.
- Glyceraldehyde 3-phosphate + NAD+ + phosphate ⇌ 3-Phospho-D-glyceroyl phosphate + H+ + NADH in the cytosol. Glyceraldehyde-3-Phosphate Dehydrogenase (EC 1.2.1.12, 1.2.1.59), encoded by 1221287.3.2884_13.peg or 1221287.3.543_11.peg.
- Glyceraldehyde 3-phosphate + NADP+ + phosphate ⇌ 3-Phospho-D-glyceroyl phosphate + H+ + NADPH in the cytosol. D-Glyceraldehyde-3-phosphate:NADP+ oxidoreductase(phosphorylating) (EC 1.2.1.13, 1.2.1.59), encoded by 1221287.3.2308_15.peg or 1221287.3.2884_13.peg.
- 3-Phospho-D-glycerate + ATP ⇌ 3-Phospho-D-glyceroyl phosphate + ADP in the cytosol. Phosphoglycerate Kinase (EC 2.7.2.3), encoded by 1221287.3.3369_30.peg.
- D-Fructose 1,6-bisphosphate + H2O → D-Fructose 6-phosphate + phosphate in the cytosol. Fructose-Bisphosphatase (EC 3.1.3.11), encoded by 1221287.3.2176_8.peg.
- beta-D-glucose 6-phosphate ⇌ D-Fructose 6-phosphate in the cytosol. beta-D-Glucose 6-phosphate ketol-isomerase (EC 5.3.1.9), encoded by B784_RS0119225.
- D-Glucose 6-phosphate ⇌ D-Fructose 6-phosphate in the cytosol. Glucose-6-Phosphate Isomerase (EC 5.3.1.9), encoded by 1221287.3.3757_27.peg.
- GTP + Oxaloacetate → CO2 + GDP + Phosphoenolpyruvate in the cytosol. Phosphoenolpyruvate Carboxykinase (GTP) (EC 4.1.1.32), encoded by 1221287.3.2253_21.peg.
- ATP + D-Tagatose 6-phosphate → ADP + H+ + D-Tagatose 1,6-biphosphate in the cytosol. Phosphofructokinase (EC 2.7.1.11), encoded by unknown gene and B784_RS0104675.
- D-Glycerate 2-phosphate ⇌ 3-Phospho-D-glycerate in the cytosol. Phosphoglycerate Mutase (EC 5.4.2.1, 5.4.2.11, 5.4.2.12), encoded by B784_RS0107715.
- D-Glucose 1-phosphate ⇌ D-Glucose 6-phosphate in the cytosol. Phosphoglucomutase (EC 5.4.2.2, 5.4.2.5, 5.4.2.8), encoded by B784_RS0101180.
- D-Glucose 6-phosphate ⇌ beta-D-glucose 6-phosphate in the cytosol. alpha-D-Glucose 6-phosphate ketol-isomerase (EC 5.3.1.9), encoded by B784_RS0119225.

Genes: B784_RS0106625, B784_RS0110760, B784_RS0118895, B784_RS0104260, B784_RS0107350, B784_RS0104000, B784_RS0103985, B784_RS0103125, B784_RS0114655, B784_RS0109160, B784_RS0112100, 1221287.3.1544_3.peg, 1221287.3.3371_5.peg, 1221287.3.2176_8.peg, B784_RS0104675, B784_RS0119225, 1221287.3.2884_13.peg, 1221287.3.543_11.peg, 1221287.3.2308_15.peg, B784_RS0119250, B784_RS0106720, B784_RS0118305, B784_RS0102085, B784_RS0110840, B784_RS0118310, 1221287.3.2253_21.peg, 1221287.3.3757_27.peg, 1221287.3.3369_30.peg, B784_RS0107715, B784_RS0101180, B784_RS0103680, 1221287.3.2618_36.peg, B784_RS0112110, 1221287.3.2729_45.peg